Carbon fixation in photosynthetic organisms in Shewanella sp. (strain MR-4)
Subsystem of Path2Models BMID000000141015, a genome-scale metabolic model of Shewanella sp. (strain MR-4). It holds 21 reactions and 40 genes.
The model assigns no subsystems; reactions are grouped by the KEGG pathway of their KEGG reaction, so a group may be only a fragment of its pathway. Arrows are two-way because the pipeline did not curate directions.

- D-fructofuranose 1,6-bisphosphate(4-) ⇌ D-glyceraldehyde 3-phosphate + glycerone phosphate in the intracellular. D-fructose-1,6-bisphosphate D-glyceraldehyde-3-phosphate-lyase (glycerone-phosphate-forming) (EC 4.1.2.13), encoded by Shewmr4_0776 or MetaCyc_GI2N_805_MONOMER. KEGG R01068, R01070.
- H(+) + NADH(2-) + 3-phosphonato-D-glyceroyl phosphate(4-) ⇌ D-glyceraldehyde 3-phosphate + NAD(+) + phosphate in the intracellular. D-glyceraldehyde-3-phosphate:NAD+ oxidoreductase (phosphorylating) (EC 1.2.1.12, 1.2.1.13, 1.2.1.59), encoded by Shewmr4_0536 or Shewmr4_0774 or Shewmr4_2021 or Shewmr4_2023 or MetaCyc_GI2N_559_MONOMER or MetaCyc_GI2N_803_MONOMER or MetaCyc_GI2N_2113_MONOMER or MetaCyc_GI2N_2115_MONOMER. KEGG R01061.
- glycerone phosphate ⇌ D-glyceraldehyde 3-phosphate in the intracellular. D-glyceraldehyde-3-phosphate aldose-ketose-isomerase (EC 5.3.1.1), encoded by Shewmr4_1022 or MetaCyc_GI2N_1060_MONOMER. KEGG R01015.
- sedoheptulose 7-phosphate(2-) + D-glyceraldehyde 3-phosphate ⇌ D-xylulose 5-phosphate(2-) + D-ribose 5-phosphate in the intracellular. Sedoheptulose-7-phosphate:D-glyceraldehyde-3-phosphate glycolaldehyde transferase (EC 2.2.1.1), encoded by Shewmr4_0773 or MetaCyc_GI2N_802_MONOMER. KEGG R01641.
- D-ribulose 5-phosphate(2-) ⇌ D-ribose 5-phosphate in the intracellular. D-ribose-5-phosphate aldose-ketose-isomerase (EC 5.3.1.20, 5.3.1.6), encoded by Shewmr4_0974 or MetaCyc_GI2N_1004_MONOMER. KEGG R01056.
- D-xylulose 5-phosphate(2-) ⇌ D-ribulose 5-phosphate(2-) in the intracellular. D-Ribulose-5-phosphate 3-epimerase (EC 5.1.3.1), encoded by Shewmr4_3692 or MetaCyc_GI2N_3827_MONOMER. KEGG R01529.
- H(+) + D-ribulose 1,5-bisphosphate(4-) + ADP ⇌ D-ribulose 5-phosphate(2-) + ATP in the intracellular. ATP:D-ribulose-5-phosphate 1-phosphotransferase (EC 2.7.1.19), encoded by Shewmr4_0734 or MetaCyc_GI2N_763_MONOMER. KEGG R01523.
- D-xylulose 5-phosphate(2-) + D-erythrose 4-phosphate(2-) ⇌ D-glyceraldehyde 3-phosphate + beta-D-fructofuranose 6-phosphate(2-) in the intracellular. D-Fructose 6-phosphate:D-glyceraldehyde-3-phosphate glycolaldehyde transferase (EC 2.2.1.1), encoded by Shewmr4_0773 or MetaCyc_GI2N_802_MONOMER. KEGG R01067, R01830.
- H2O + acetyl phosphate(2-) + D-glyceraldehyde 3-phosphate ⇌ D-xylulose 5-phosphate(2-) + phosphate in the intracellular. D-Xylulose 5-phosphate D-glyceraldehyde-3-phosphate-lyase (adding phosphate; acetyl-phosphate-forming) (EC 4.1.2.22, 4.1.2.9), encoded by Shewmr4_2965 or MetaCyc_GI2N_3083_MONOMER. KEGG R01621.
- H(+) + 3-phosphonato-D-glyceroyl phosphate(4-) + NADPH ⇌ NADP(+) + D-glyceraldehyde 3-phosphate + phosphate in the intracellular. D-glyceraldehyde-3-phosphate:NADP+ oxidoreductase (phosphorylating) (EC 1.2.1.13, 1.2.1.59), encoded by Shewmr4_0536 or Shewmr4_0774 or Shewmr4_2021 or Shewmr4_2023. KEGG R01063.
- CO(2) + pyruvate + NADPH ⇌ NADP(+) + (S)-malate in the intracellular. (S)-Malate:NADP+ oxidoreductase(oxaloacetate-decarboxylating) (EC 1.1.1.38, 1.1.1.39, 1.1.1.40, 4.1.1.3), encoded by Shewmr4_3492 or MetaCyc_GI2N_3313_MONOMER or MetaCyc_GI2N_3619_MONOMER. KEGG R00216.
- H(+) + NADH(2-) + oxaloacetate ⇌ NAD(+) + (S)-malate in the intracellular. (S)-malate:NAD+ oxidoreductase (EC 1.1.1.299, 1.1.1.37, 1.1.1.38), encoded by Shewmr4_3339 or MetaCyc_GI2N_3466_MONOMER. KEGG R00342.
- NAD(+) + (S)-malate ⇌ NADH(2-) + CO(2) + pyruvate in the intracellular. (S)-malate:NAD+ oxidoreductase (decarboxylating) (EC 1.1.1.38, 1.1.1.39, 1.1.1.40, 4.1.1.3), encoded by Shewmr4_3188 or Shewmr4_3492 or MetaCyc_GI2N_3313_MONOMER. KEGG R00214.
- CO(2) + ADP + phosphoenolpyruvate ⇌ ATP + oxaloacetate in the intracellular. ATP:oxaloacetate carboxy-lyase (transphosphorylating;phosphoenolpyruvate-forming) (EC 4.1.1.49), encoded by Shewmr4_0152 or Shewmr4_3710 or MetaCyc_GI2N_158_MONOMER. KEGG R00341.
- oxaloacetate + L-glutamate ⇌ 2-oxoglutarate + L-aspartate(1-) in the intracellular. L-Aspartate:2-oxoglutarate aminotransferase (EC 2.6.1.1), encoded by Shewmr4_1921 or Shewmr4_2040 or MetaCyc_GI2N_2109_MONOMER. KEGG R00355.
- pyruvate + L-glutamate ⇌ 2-oxoglutarate + L-alanine zwitterion in the intracellular. L-Alanine:2-oxoglutarate aminotransferase (EC 2.6.1.2), encoded by Shewmr4_2040 or Shewmr4_0366 or Shewmr4_1961 or Shewmr4_1921. KEGG R00258.
- H(+) + oxaloacetate + phosphate ⇌ CO(2) + H2O + phosphoenolpyruvate in the intracellular. phosphate:oxaloacetate carboxy-lyase (adding phosphate;phosphoenolpyruvate-forming) (EC 4.1.1.31), encoded by Shewmr4_3710 or Shewmr4_0152. KEGG R00345.
- H(+) + oxaloacetate + NADPH ⇌ NADP(+) + (S)-malate in the intracellular. (S)-malate:NADP+ oxidoreductase (EC 1.1.1.299, 1.1.1.82), encoded by Shewmr4_3339. KEGG R00343.
- H2O + D-fructofuranose 1,6-bisphosphate(4-) ⇌ beta-D-fructofuranose 6-phosphate(2-) + phosphate in the intracellular. D-Fructose-1,6-bisphosphate 1-phosphohydrolase (EC 3.1.3.11), encoded by Shewmr4_0649 or MetaCyc_GI2N_676_MONOMER. KEGG R00762, R04780.
- D-erythrose 4-phosphate(2-) + glycerone phosphate ⇌ sedoheptulose 1,7-bisphosphate(4-) in the intracellular. Sedoheptulose 1,7-bisphosphate D-glyceraldehyde-3-phosphate-lyase (EC 4.1.2.-, 4.1.2.13), encoded by Shewmr4_0776. KEGG R01829.
- 3-phosphonato-D-glyceroyl phosphate(4-) + ADP ⇌ 3-phospho-D-glycerate + ATP in the intracellular. ATP:3-phospho-D-glycerate 1-phosphotransferase (EC 2.7.2.3), encoded by Shewmr4_0775 or MetaCyc_GI2N_804_MONOMER. KEGG R01512.